Nucleotide metabolism - Spiroplasma chinense
KEGG pathway schi01232
Organism: Spiroplasma chinense (Prokaryotes > Bacteria > Mycoplasmatota > Spiroplasma)
Derived from the reference map by orthology, which does not show that the pathway is active here.
Class: Pathway map

## Guanine ribonucleotide biosynthesis, IMP => GDP,GTP (module M00050, partly present)
(1) IMP => Xanthosine 5'-phosphate. IMP + NAD+ + H2O <=> Xanthosine 5'-phosphate + NADH + H+ (R01130, EC 1.1.1.205). Catalysed by IMP dehydrogenase: guaB (SCHIN_v1c05700).
(2) Xanthosine 5'-phosphate => GMP. ATP + Xanthosine 5'-phosphate + Ammonia <=> AMP + Diphosphate + GMP (R01230, EC 6.3.5.2). Catalysed by GMP synthase (glutamine-hydrolysing): guaA (SCHIN_v1c05690). Alternatively: ATP + Xanthosine 5'-phosphate + L-Glutamine + H2O <=> AMP + Diphosphate + GMP + L-Glutamate (R01231, EC 6.3.5.2). Catalysed by GMP synthase (glutamine-hydrolysing): guaA.
(3) GMP <=> GDP. ATP + GMP <=> ADP + GDP (R00332, EC 2.7.4.8). Catalysed by guanylate kinase: gmk (SCHIN_v1c09980).
(4) GDP <=> GTP. Reaction R00330. No gene is listed for this step.

## Deoxyribonucleotide biosynthesis, ADP/GDP/CDP/UDP => dATP/dGTP/dCTP/dUTP (module M00053, partly present)
(1) ADP => dADP. dADP + Thioredoxin disulfide + H2O <=> Thioredoxin + ADP (R02017, EC 1.17.4.1). Catalysed by ribonucleoside-diphosphate reductase alpha chain: nrdA (SCHIN_v1c01660), nrdA (SCHIN_v1c10900); ribonucleoside-diphosphate reductase beta chain: nrdB (SCHIN_v1c01680).
(2) dADP <=> dATP. Reaction R01137. No gene is listed for this step.
(3) New starting compound: GDP => dGDP. dGDP + Thioredoxin disulfide + H2O <=> GDP + Thioredoxin (R02019, EC 1.17.4.1). Catalysed by ribonucleoside-diphosphate reductase alpha chain: nrdA; ribonucleoside-diphosphate reductase beta chain: nrdB.
(4) dGDP <=> dGTP. Reaction R01857. No gene is listed for this step.
(5) New starting compound: CDP => dCDP. dCDP + Thioredoxin disulfide + H2O <=> Thioredoxin + CDP (R02024, EC 1.17.4.1). Catalysed by ribonucleoside-diphosphate reductase alpha chain: nrdA; ribonucleoside-diphosphate reductase beta chain: nrdB.
(6) dCDP <=> dCTP. Reaction R02326. No gene is listed for this step.
(7) New starting compound: UDP <=> dUDP. dUDP + Thioredoxin disulfide + H2O <=> Thioredoxin + UDP (R02018, EC 1.17.4.1). Catalysed by ribonucleoside-diphosphate reductase alpha chain: nrdA; ribonucleoside-diphosphate reductase beta chain: nrdB.
(8) dUDP <=> dUTP. Reaction R02331. No gene is listed for this step.

## Adenine ribonucleotide biosynthesis, IMP => ADP,ATP (module M00049, partly present)
(1) IMP => N6-(1,2-Dicarboxyethyl)-AMP. GTP + IMP + L-Aspartate <=> GDP + Orthophosphate + N6-(1,2-Dicarboxyethyl)-AMP (R01135, EC 6.3.4.4). Catalysed by adenylosuccinate synthase: purA (SCHIN_v1c12080).
(2) N6-(1,2-Dicarboxyethyl)-AMP => AMP. N6-(1,2-Dicarboxyethyl)-AMP <=> Fumarate + AMP (R01083, EC 4.3.2.2). Catalysed by adenylosuccinate lyase: purB (SCHIN_v1c12070).
(3) AMP <=> ADP. ATP + AMP <=> 2 ADP (R00127, EC 2.7.4.3). Catalysed by adenylate kinase: adk (SCHIN_v1c11150).
(4) ADP <=> ATP. Reaction R00331. No gene is listed for this step.

## Pyrimidine ribonucleotide biosynthesis, UMP => UDP/UTP,CDP/CTP (module M00052, partly present)
(1) UMP <=> UDP. ATP + UMP <=> ADP + UDP (R00158, EC 2.7.4.22). Catalysed by uridylate kinase: pyrH (SCHIN_v1c03950).
(2) UDP <=> UTP. Reaction R00156. No gene is listed for this step.
(3) UTP => CTP. ATP + UTP + Ammonia <=> ADP + Orthophosphate + CTP (R00571, EC 6.3.4.2). Catalysed by CTP synthase: pyrG (SCHIN_v1c11920). Alternatively: ATP + UTP + L-Glutamine + H2O <=> ADP + Orthophosphate + CTP + L-Glutamate (R00573, EC 6.3.4.2). Catalysed by CTP synthase: pyrG.
(4) CTP <=> CDP. Reaction R00570. No gene is listed for this step.

## Pyrimidine deoxyribonucleotide biosynthesis, UDP => dTTP (module M00938, partly present)
(1) UDP <=> dUDP. Reaction R02018 (nrdA, nrdB), as in step 7 of module M00053.
(2) dUDP <=> dUTP. Reaction R02331. No gene is listed for this step.
(3) dUTP => dUMP. Reaction R02100. No gene is listed for this step.
(4) dUMP => dTMP. dUMP + 5,10-Methylenetetrahydrofolate <=> Dihydrofolate + dTMP (R02101, EC 2.1.1.45). Catalysed by thymidylate synthase: thyA (SCHIN_v1c08860).
(5) dTMP => dTDP. ATP + dTMP <=> ADP + dTDP (R02094, EC 2.7.4.9). Catalysed by dTMP kinase: tmk (SCHIN_v1c00090).
(6) dTDP <=> dTTP. Reaction R02093. No gene is listed for this step.

## Further reactions
- Inosine <=> Hypoxanthine. Inosine + Orthophosphate <=> Hypoxanthine + alpha-D-Ribose 1-phosphate (R01863, EC 2.4.2.1). Catalysed by purine-nucleoside phosphorylase: deoD (SCHIN_v1c01340).
- Guanosine <=> Guanine. Guanosine + Orthophosphate <=> Guanine + alpha-D-Ribose 1-phosphate (R02147, EC 2.4.2.1). Catalysed by purine-nucleoside phosphorylase: deoD.
- Adenine <=> AMP. AMP + Diphosphate <=> Adenine + 5-Phospho-alpha-D-ribose 1-diphosphate (R00190, EC 2.4.2.7). Catalysed by adenine phosphoribosyltransferase: apt (SCHIN_v1c05670).
- Hypoxanthine => IMP. IMP + Diphosphate <=> Hypoxanthine + 5-Phospho-alpha-D-ribose 1-diphosphate (R01132, EC 2.4.2.8). Catalysed by hypoxanthine phosphoribosyltransferase: hprT (SCHIN_v1c03360), hprT (SCHIN_v1c05780), hprT (SCHIN_v1c12060).
- GMP => IMP. IMP + Ammonia + NADP+ <=> GMP + NADPH + H+ (R01134, EC 1.7.1.7). Catalysed by GMP reductase: guaC (SCHIN_v1c06120).
- Deoxyguanosine <=> Guanine. Deoxyguanosine + Orthophosphate <=> Guanine + 2-Deoxy-D-ribose 1-phosphate (R01969, EC 2.4.2.1). Catalysed by purine-nucleoside phosphorylase: deoD.
- Guanine => GMP. GMP + Diphosphate <=> Guanine + 5-Phospho-alpha-D-ribose 1-diphosphate (R01229, EC 2.4.2.8). Catalysed by hypoxanthine phosphoribosyltransferase: hprT.
- dGMP <=> dGDP. ATP + dGMP <=> ADP + dGDP (R02090, EC 2.7.4.8). Catalysed by guanylate kinase: gmk.
- Uracil => UMP. UMP + Diphosphate <=> Uracil + 5-Phospho-alpha-D-ribose 1-diphosphate (R00966, EC 2.4.2.9). Catalysed by uracil phosphoribosyltransferase: upp (SCHIN_v1c00680).
- Uridine => UMP. ATP + Uridine <=> ADP + UMP (R00964, EC 2.7.1.48). Catalysed by uridine kinase: udk (SCHIN_v1c06140).
- Uridine => UMP. GTP + Uridine <=> GDP + UMP (R00968, EC 2.7.1.48). Catalysed by uridine kinase: udk.
- Uridine <=> Uracil. Uridine + Orthophosphate <=> Uracil + alpha-D-Ribose 1-phosphate (R01876, EC 2.4.2.2). Catalysed by pyrimidine-nucleoside phosphorylase: pdp (SCHIN_v1c08830).
- Cytidine => CMP. ATP + Cytidine <=> ADP + CMP (R00513, EC 2.7.1.48). Catalysed by uridine kinase: udk.
- CMP <=> CDP. ATP + CMP <=> ADP + CDP (R00512, EC 2.7.4.25). Catalysed by CMP/dCMP kinase: cmk (SCHIN_v1c04180).
- Cytidine => CMP. GTP + Cytidine <=> GDP + CMP (R00517, EC 2.7.1.48). Catalysed by uridine kinase: udk.
- Cytidine => Uridine. Cytidine + H2O <=> Uridine + Ammonia (R01878, EC 3.5.4.5). Catalysed by cytidine deaminase: cdd (SCHIN_v1c08610).
- Cytidine <=> Cytosine. Cytidine + Orthophosphate <=> Cytosine + alpha-D-Ribose 1-phosphate (R02296, EC 2.4.2.2). Catalysed by pyrimidine-nucleoside phosphorylase: pdp.
- dCMP => dUMP. dCMP + H2O <=> dUMP + Ammonia (R01663, EC 3.5.4.12). Catalysed by dCMP deaminase: comEB (SCHIN_v1c08900).
- dUMP => dUDP. ATP + dUMP <=> ADP + dUDP (R02098, EC 2.7.4.9). Catalysed by dTMP kinase: tmk.
- Deoxyuridine => dUMP. ATP + Deoxyuridine <=> ADP + dUMP (R02099, EC 2.7.1.21). Catalysed by thymidine kinase: tdk (SCHIN_v1c11800).
- dCMP <=> dCDP. ATP + dCMP <=> ADP + dCDP (R01665, EC 2.7.4.25). Catalysed by CMP/dCMP kinase: cmk.
- Deoxycytidine => Deoxyuridine. Deoxycytidine + H2O <=> Deoxyuridine + Ammonia (R02485, EC 3.5.4.5). Catalysed by cytidine deaminase: cdd.
- Thymidine => dTMP. ATP + Thymidine <=> ADP + dTMP (R01567, EC 2.7.1.21). Catalysed by thymidine kinase: tdk.
- Thymidine <=> Thymine. Thymidine + Orthophosphate <=> Thymine + 2-Deoxy-D-ribose 1-phosphate (R01570, EC 2.4.2.2). Catalysed by pyrimidine-nucleoside phosphorylase: pdp.
- Adenosine <=> Adenine. Adenosine + Orthophosphate <=> Adenine + alpha-D-Ribose 1-phosphate (R01561, EC 2.4.2.1). Catalysed by purine-nucleoside phosphorylase: deoD.
- Xanthine => Xanthosine 5'-phosphate. Xanthosine 5'-phosphate + Diphosphate <=> Xanthine + 5-Phospho-alpha-D-ribose 1-diphosphate (R02142, EC 2.4.2.8). Catalysed by hypoxanthine phosphoribosyltransferase: hprT.
- Xanthosine <=> Xanthine. Xanthosine + Orthophosphate <=> Xanthine + alpha-D-Ribose 1-phosphate (R02297, EC 2.4.2.1). Catalysed by purine-nucleoside phosphorylase: deoD.
- ATP => dATP. ATP + Formate <=> dATP + CO2 + H2O (R11634, EC 1.1.98.6). Catalysed by ribonucleoside-triphosphate reductase (formate): nrdD (SCHIN_v1c08780).
- GTP => dGTP. GTP + Formate <=> dGTP + CO2 + H2O (R11633, EC 1.1.98.6). Catalysed by ribonucleoside-triphosphate reductase (formate): nrdD.
- UTP => dUTP. UTP + Formate <=> dUTP + CO2 + H2O (R11635, EC 1.1.98.6). Catalysed by ribonucleoside-triphosphate reductase (formate): nrdD.
- CTP => dCTP. CTP + Formate <=> dCTP + CO2 + H2O (R11636, EC 1.1.98.6). Catalysed by ribonucleoside-triphosphate reductase (formate): nrdD.
- XTP => Xanthosine 5'-phosphate. XTP + H2O <=> Xanthosine 5'-phosphate + Diphosphate (R02720, EC 3.6.1.66). Catalysed by XTP/dITP diphosphohydrolase: rdgB (SCHIN_v1c05450).
- dITP => 2'-Deoxyinosine 5'-phosphate. dITP + H2O <=> 2'-Deoxyinosine 5'-phosphate + Diphosphate (R03531, EC 3.6.1.66). Catalysed by XTP/dITP diphosphohydrolase: rdgB.
- Deoxyinosine <=> Hypoxanthine. Deoxyinosine + Orthophosphate <=> Hypoxanthine + 2-Deoxy-D-ribose 1-phosphate (R02748, EC 2.4.2.1). Catalysed by purine-nucleoside phosphorylase: deoD.
- dAMP <=> dADP. ATP + dAMP <=> ADP + dADP (R01547, EC 2.7.4.3). Catalysed by adenylate kinase: adk.
- Deoxyadenosine <=> Adenine. Deoxyadenosine + Orthophosphate <=> Adenine + 2-Deoxy-D-ribose 1-phosphate (R02557, EC 2.4.2.1). Catalysed by purine-nucleoside phosphorylase: deoD.
